Amino Acid Metabolism in an organism or community that the file does not name
Subsystem of SRR9206252.asm1 (Gibbons-Lab/2021_microbiome_course_data), a genome-scale metabolic model of an organism or community that the file does not name. It holds 32 reactions and 23 genes.
The model file names no subsystems; reactions are grouped by the subsystem or pathway that their identifiers have in BiGG, VMH, KEGG or MetaCyc, so a group may be only a fragment of its pathway.

1. 2-Acetolactate methylmutase
   (S)-2-Acetolactate -> 2-Oxo-3-hydroxyisovalerate  (cytosol)
   Genes: k141_100_96

2. (R)-2,3-Dihydroxy-3-methylbutanoate:NADP+ oxidoreductase
   (R)-2,3-Dihydroxy-3-methylbutanoate + NADP+ <-> 2-Oxo-3-hydroxyisovalerate + H+ + NADPH  (cytosol)
   Genes: k141_100_96

3. 2 methylbutanal dehydrogenase acid forming
   2 methylbutyraldehyde + H2O + NAD+ <-> 2 methyl butanoic acid + 2 H+ + NADH  (cytosol)

4. 2 methylbutanoic acid transport H symport
   2 methyl butanoic acid [cytosol] + H+ [cytosol] <-> 2 methyl butanoic acid [extracellular space] + H+ [extracellular space]

5. Acetolactate synthase, EC 2.2.1.6
   (S)-2-Acetolactate + Thiamine diphosphate <-> Hydroxy ethyl Thiamin diphosphate + Pyruvate  (cytosol)
   Genes: k141_100_93

6. O3-Acetyl-L-serine acetate-lyase (adding hydrogen sulfide)
   O-Acetyl-L-serine + Reduced thioredoxin + Thiosulfate -> Acetate + L-Cysteine + Sulfite + Oxidized thioredoxin + H+  (cytosol)
   Genes: k141_101_22

7. Aspartate transaminase
   2-Oxoglutarate + L-Cysteine -> L-Glutamate + Mercaptopyruvate  (cytosol)
   Genes: k141_5_27

8. L-alanine dehydrogenase, EC 1.4.1.1
   L-Alanine + H2O + NAD+ -> H+ + NADH + Ammonium + Pyruvate  (cytosol)
   Genes: k141_59_64

9. Aspartate-semialdehyde dehydrogenase
   4-Phospho-L-aspartate + NADPH + H+ <-> L-Aspartate 4-semialdehyde + NADP+ + Phosphate  (cytosol)
   Genes: k141_159_44

10. Carboxyspermidine dehydrogenase, EC 1.5.1.43
   L-Aspartate 4-semialdehyde + H+ + NADPH + Putrescine -> Carboxyspermidine + H2O + NADP+  (cytosol)
   Genes: k141_57_44

11. Carboxynorspermidine decarboxylase, EC 4.1.1.96
   Carboxyspermidine + H+ -> CO2 + Spermidine  (cytosol)
   Genes: k141_48_67

12. Carbamoyl-phosphate synthase (glutamine-hydrolysing)
   2 ATP + L-Glutamine + H2O + Bicarbonate -> 2 ADP + Carbamoyl phosphate + L-Glutamate + 2 H+ + Phosphate  (cytosol)
   Genes: k141_65_120 and k141_65_121

13. Chorismate synthase
   5-O-(1-Carboxyvinyl)-3-phosphoshikimate -> Chorismate + Phosphate  (cytosol)
   Genes: k141_100_86

14. Cystathionine gamma-lyase
   O-Acetyl-L-serine + L-Homocysteine -> Acetate + L-Cystathionine + H+  (cytosol)
   Genes: k141_77_31

15. 3-deoxy-D-arabino-heptulosonate 7-phosphate synthetase
   D-Erythrose 4-phosphate + H2O + Phosphoenolpyruvate -> 2-Dehydro-3-deoxy-D-arabino-heptonate 7-phosphate + Phosphate  (cytosol)
   Genes: k141_47_57

16. Homocitrate synthase
   Acetyl-CoA + 2-Oxoglutarate + H2O + 2 H+ -> CoA + 2 Hydroxybutane 1 2 4 tricarboxylate C7H7O7  (cytosol)
   Genes: k141_122_109 or k141_122_112

17. 3-isopropylmalate dehydrogenase
   3-Carboxy-2-hydroxy-4-methylpentanoate + NAD+ -> (2S)-2-isopropyl-3-oxosuccinate + H+ + NADH  (cytosol)
   Genes: k141_122_108

18. (2S)-2-isopropyl-3-oxosuccinate decarboxylation (spontaneous)
   (2S)-2-isopropyl-3-oxosuccinate + H+ -> 4-Methyl-2-oxopentanoate + CO2  (cytosol)

19. L-Aspartate 2-oxoglutarate aminotransferase
   L-Arogenate + Oxaloacetate <-> L-Aspartate + Prephenate + H+  (cytosol)
   Genes: k141_65_84

20. Argininosuccinate synthase, reversible
   L-Aspartate + ATP + L-Citrulline -> AMP + N(omega)-(L-Arginino)succinate + Diphosphate + H+  (cytosol)
   Genes: k141_45_16

21. LL-diaminopimelate aminotransferase, EC 2.6.1.83
   LL-2,6-Diaminoheptanedioate + 2-Oxoglutarate -> L-Glutamate + H2O + H+ + 2,3,4,5-Tetrahydrodipicolinate  (cytosol)
   Genes: k141_65_84

22. L-Histidinol NAD oxidoreductase
   L-Histidinol + NAD+ -> H+ + L-Histidinal + NADH  (cytosol)
   Genes: k141_115_84

23. L-Histidinal NAD oxidoreductase
   H2O + L-Histidinal + NAD+ -> 2 H+ + L-Histidine + NADH  (cytosol)
   Genes: k141_115_84

24. Phosphoribosyl-ATP pyrophosphatase
   H2O + 1-(5-Phosphoribosyl)-ATP -> Diphosphate + 1-(5-Phosphoribosyl)-AMP + H+  (cytosol)
   Genes: k141_83_5

25. 2 oxobutanoyl coa phosphotransacetylation
   2-Methylbutanoyl-CoA + Phosphate -> 2 methylbutanoyl p + CoA  (cytosol)
   Genes: k141_119_69

26. 2 methylbutanoyl p acyl kinase
   2 methylbutanoyl p + ADP -> 2 methyl butanoic acid + ATP  (cytosol)
   Genes: k141_119_68

27. Isovaleryl coa phosphotransacetylation
   Isovaleryl-CoA + Phosphate -> CoA + Isovaleryl phosphate  (cytosol)
   Genes: k141_119_69

28. Isovaleryl p acyl kinase
   ADP + Isovaleryl phosphate -> 3 methylbutanoic acid + ATP  (cytosol)
   Genes: k141_119_68

29. Isobutyryl phosphotransacetylase
   Isobutyryl-CoA + Phosphate -> CoA + Isobutyryl phosphate  (cytosol)
   Genes: k141_119_69

30. Isobutyryl p acyl kinase
   ADP + Isobutyryl phosphate -> 2 methylpropanoic acid + ATP  (cytosol)
   Genes: k141_119_68

31. 2 methylpropanoic acid transport H symport
   2 methylpropanoic acid [cytosol] + H+ [cytosol] <-> 2 methylpropanoic acid [extracellular space] + H+ [extracellular space]

32. Shikimate kinase
   ATP + Shikimate -> ADP + Shikimate 5-phosphate + H+  (cytosol)
   Genes: k141_176_32